One subsystem of AGORA2 Streptococcus agalactiae GB00893, a genome-scale metabolic model of Streptococcus agalactiae GB00893, version 2.01: 16 reactions and 17 genes.

1. O3-Acetyl-L-serine acetate-lyase (adding 3,4-dihydroxypyridin-1-yl)
   3,4-Dihydroxypyridine + O-Acetyl-L-serine <=> 3-(3,4-Dihydroxypyridin-1-yl)-L-alanine + Acetate + 2 H+  (cytosol)
   Genes: SAG0348_RS111270 or WP_000262516.1

2. aspartate kinase, irreversible
   L-aspartate + ATP => 4-Phospho-L-aspartate + ADP  (cytosol)
   Genes: 1154939.3.256.peg

3. aspartate-semialdehyde dehydrogenase, EC 1.2.1.11
   L-Aspartate 4-semialdehyde + NADP+ + phosphate <=> 4-Phospho-L-aspartate + H+ + NADPH  (cytosol)
   Genes: 1154939.3.1923_2.peg

4. choline dehydrogenase, EC 1.1.1.-, 1.1.1.1
   Choline + NAD+ => betaine aldehyde + H+ + NADH  (cytosol)
   Genes: SAG0348_RS114780 or SAG0348_RS114785 or QOR44_RS07990 [WP_001200719.1]

5. glycine cleavage complex, EC 2.1.2.10
   S-Aminomethyldihydrolipoylprotein + 5,6,7,8-Tetrahydrofolate => Dihydrolipolprotein + 5,10-Methylenetetrahydrofolate + Ammonium  (cytosol)
   Genes: SAG0348_RS114655 or WP_000685111.1

6. Glycine Hydroxymethyltransferase, Reversible, EC 2.1.2.1
   L-serine + 5,6,7,8-Tetrahydrofolate <=> Glycine + H2O + 5,10-Methylenetetrahydrofolate  (cytosol)
   Genes: 1154939.3.1942.peg

7. Threonine Aldolase, EC 4.1.2.5
   L-threonine <=> Acetaldehyde + Glycine  (cytosol)
   Genes: 1154939.3.1635.peg

8. glycerate dehydrogenase, EC 1.1.1.29
   H+ + 3-hydroxypyruvate + NADH <=> D-glycerate + NAD+  (cytosol)
   Genes: SAG0348_RS112890 or SAG0348_RS112890 or SAG0348_RS112890

9. Glycerate dehydrogenase (NADP), EC 1.1.1.79, 1.1.1.81
   H+ + 3-hydroxypyruvate + NADPH <=> D-glycerate + NADP+  (cytosol)
   Genes: SAG0348_RS112890 or SAG0348_RS112890

10. homoserine dehydrogenase (NADH), EC 1.1.1.3
   L-homoserine + NAD+ <=> L-Aspartate 4-semialdehyde + H+ + NADH  (cytosol)
   Genes: 1154939.3.1987.peg

11. homoserine dehydrogenase (NADPH), EC 1.1.1.3
   L-homoserine + NADP+ <=> L-Aspartate 4-semialdehyde + H+ + NADPH  (cytosol)
   Genes: 1154939.3.1987.peg

12. homoserine kinase, EC 2.7.1.39
   ATP + L-homoserine => ADP + H+ + O-phosphonato-L-homoserine(2-)  (cytosol)
   Genes: 1154939.3.1986_6.peg

13. Threonine Synthase, EC 4.2.3.1
   H2O + O-phosphonato-L-homoserine(2-) => phosphate + L-threonine  (cytosol)
   Genes: 1154939.3.1303.peg

14. L-Threonine Deaminase, EC 4.3.1.19
   L-threonine => 2-Oxobutanoate + Ammonium  (cytosol)

15. Phosphoserine Transaminase, EC 2.6.1.52
   3-phosphonatooxypyruvate(3-) + L-glutamate => 2-Oxoglutarate + O-Phospho-L-serine  (cytosol)
   Genes: 1154939.3.80_2.peg

16. Phosphoserine Phosphatase (L-Serine), EC 3.1.3.3
   H2O + O-Phospho-L-serine => phosphate + L-serine  (cytosol)
   Genes: 1154939.3.712_4.peg

Genes: SAG0348_RS111270, WP_000262516.1, 1154939.3.1923_2.peg, 1154939.3.256.peg, SAG0348_RS114780, SAG0348_RS114785, QOR44_RS07990, SAG0348_RS114655, WP_000685111.1, 1154939.3.1942.peg, SAG0348_RS112890, 1154939.3.1987.peg, 1154939.3.1986_6.peg, 1154939.3.80_2.peg, 1154939.3.712_4.peg, 1154939.3.1635.peg, 1154939.3.1303.peg

Subsystem: Glycine, serine, alanine, and threonine metabolism